A KEGG organism pathway
Organism: Proteus sp. NMG38-2 (Prokaryotes > Bacteria > Enterobacteria > Proteus)
The steps and any description are KEGG's general ones. This genome's genes are matched to them by orthology.
Only part of this genome's gene assignments is listed here.

## Reactions
L-Glutamate <=> Ammonia + 2-Oxoglutarate. L-Glutamate + NADP+ + H2O <=> 2-Oxoglutarate + Ammonia + NADPH + H+ (R00248, EC 1.4.1.13, 1.4.1.4). Catalysed by glutamate dehydrogenase (NADP+): gdhA (LG402_20050); glutamate synthase (NADPH) large chain: gltB (LG402_02885).
L-Glutamine + 2-Oxoglutarate => L-Glutamate. 2 L-Glutamate + NADP+ <=> L-Glutamine + 2-Oxoglutarate + NADPH + H+ (R00114, EC 1.4.1.13). Catalysed by glutamate synthase (NADPH) large chain: gltB.
L-Glutamate => L-Glutamine. ATP + L-Glutamate + Ammonia <=> ADP + Orthophosphate + L-Glutamine (R00253, EC 6.3.1.2). Catalysed by glutamine synthetase: glnA (LG402_19405).
L-Glutamine => Ammonia + L-Glutamate. L-Glutamine + H2O <=> L-Glutamate + Ammonia (R00256, EC 3.5.1.2, 6.3.5.5). Catalysed by glutaminase: glsB (LG402_04715); carbamoyl-phosphate synthase large subunit: carB (LG402_03245); carbamoyl-phosphate synthase small subunit: carA (LG402_03240).
L-Glutamine => Carbamoyl phosphate. 2 ATP + L-Glutamine + HCO3- + H2O <=> 2 ADP + Orthophosphate + L-Glutamate + Carbamoyl phosphate (R00575, EC 6.3.5.5). Catalysed by carbamoyl-phosphate synthase large subunit: carB; carbamoyl-phosphate synthase small subunit: carA.
L-Glutamine => D-Glucosamine 6-phosphate. L-Glutamine + D-Fructose 6-phosphate <=> L-Glutamate + D-Glucosamine 6-phosphate (R00768, EC 2.6.1.16). Catalysed by glutamine---fructose-6-phosphate transaminase (isomerizing): glmS (LG402_20320).
L-Glutamine => 5-Phosphoribosylamine. 5-Phosphoribosylamine + Diphosphate + L-Glutamate <=> L-Glutamine + 5-Phospho-alpha-D-ribose 1-diphosphate + H2O (R01072, EC 2.4.2.14). Catalysed by amidophosphoribosyltransferase: purF (LG402_13390).
(S)-1-Pyrroline-5-carboxylate <=> L-Glutamate. (S)-1-Pyrroline-5-carboxylate + NAD+ + 2 H2O <=> L-Glutamate + NADH + H+ (R00707, EC 1.2.1.88). Catalysed by RHH-type transcriptional regulator, proline utilization regulon repressor / proline dehydrogenase / delta 1-pyrroline-5-carboxylate dehydrogenase: putA (LG402_12130).
(S)-1-Pyrroline-5-carboxylate <=> L-Glutamate. (S)-1-Pyrroline-5-carboxylate + NADP+ + 2 H2O <=> L-Glutamate + NADPH + H+ (R00708, EC 1.2.1.88). Catalysed by RHH-type transcriptional regulator, proline utilization regulon repressor / proline dehydrogenase / delta 1-pyrroline-5-carboxylate dehydrogenase: putA.
L-Alanine <=> Pyruvate. L-Alanine + 2-Oxoglutarate <=> Pyruvate + L-Glutamate (R00258, EC 2.6.1.2). Catalysed by alanine-synthesizing transaminase: LG402_13260.
L-Aspartate => L-Asparagine. ATP + L-Aspartate + Ammonia <=> AMP + Diphosphate + L-Asparagine (R00483, EC 6.3.1.1). Catalysed by aspartate--ammonia ligase: asnA (LG402_20245).
L-Asparagine => L-Aspartate. L-Asparagine + H2O <=> L-Aspartate + Ammonia (R00485, EC 3.5.1.1). Catalysed by L-asparaginase: ansB (LG402_06580), ansA (LG402_11330).
L-Aspartate => Fumarate. L-Aspartate <=> Fumarate + Ammonia (R00490, EC 4.3.1.1). Catalysed by aspartate ammonia-lyase: aspA (LG402_18100).
N6-(1,2-Dicarboxyethyl)-AMP => Fumarate. N6-(1,2-Dicarboxyethyl)-AMP <=> Fumarate + AMP (R01083, EC 4.3.2.2). Catalysed by adenylosuccinate lyase: purB (LG402_07655).
L-Aspartate => N-Carbamoyl-L-aspartate. Carbamoyl phosphate + L-Aspartate <=> Orthophosphate + N-Carbamoyl-L-aspartate (R01397, EC 2.1.3.2). Catalysed by aspartate carbamoyltransferase catalytic subunit: pyrB (LG402_01645); aspartate carbamoyltransferase regulatory subunit: pyrI (LG402_01640).
N-(L-Arginino)succinate => Fumarate. N-(L-Arginino)succinate <=> Fumarate + L-Arginine (R01086, EC 4.3.2.1). Catalysed by argininosuccinate lyase: argH (LG402_00530).

This pathway is Alanine, aspartate and glutamate metabolism - Proteus sp. NMG38-2.
KEGG pathway pron00250
Class: Metabolism > Amino acid metabolism
